BC03LN_87 (blhansen/GEM_method_review): Pyruvate metabolism
Organism: an organism or community that the file does not name
3 reactions and 3 genes.
The model file names no subsystems; reactions are grouped by the subsystem or pathway that their identifiers have in BiGG, VMH, KEGG or MetaCyc, so a group may be only a fragment of its pathway.

1. acetyl-CoA synthetase, EC 6.2.1.1
   acetate + ATP(4-) + coenzyme A(4-) -> acetyl-CoA(4-) + AMP(2-) + diphosphate(3-)  (mitochondrion)
   Genes: HGNC:16091

2. acetol monooxygenase
   hydroxyacetone + H+ + NADPH(4-) + dioxygen -> 2 H2O + methylglyoxal + NADP(3-)  (cytoplasm)
   Genes: HGNC:2631

3. D-lactate dehydrogenase, EC 1.1.1.28
   (R)-lactate + NAD(1-) <-> H+ + NADH(2-) + pyruvate  (cytoplasm)
   Genes: HGNC:19708

Genes: HGNC:16091, HGNC:2631, HGNC:19708